Phosphonate and phosphinate metabolism in Lactiplantibacillus plantarum
Subsystem of Lactobacillus plantarum strain RI-515 (Tjmoutinho/Lactobacillus), a genome-scale metabolic model of Lactiplantibacillus plantarum. It holds 3 reactions and 3 genes.
The model file names no subsystems; reactions are grouped by the subsystem or pathway that their identifiers have in BiGG, VMH, KEGG or MetaCyc, so a group may be only a fragment of its pathway.

reaction | equation | compartment | EC | gene rule | PMID
rxn02961_c: CTP:ethanolamine-phosphate cytidylyltransferase | CTP + Ciliatine <=> PPi + H+ + CMPciliatine | cytosol | 2.7.7.14 | 1590_._376_._peg_._320 | -
rxn02900_c: (2-Aminoethyl)phosphonate:pyruvate aminotransferase | Pyruvate + Ciliatine <=> L-Alanine + Phosphonoacetaldehyde | cytosol | 2.6.1.37 | 1590_._376_._peg_._818 | -
rxn00537_c: 2-Phosphonoacetaldehyde phosphonohydrolase | H2O + Phosphonoacetaldehyde => Phosphate + H+ + Acetaldehyde | cytosol | 3.11.1.1 | 1590_._376_._peg_._819 | -